m9-EX_T4hcinnm_e:2.02-EX_fer_e:1.4505Context_Model (extrevaro/e-merlin): Transport, ABC system
Organism: Pseudomonas putida KT2440
10 reactions and 32 genes.
The model file names no subsystems; reactions are grouped by the subsystem or pathway that their identifiers have in BiGG, VMH, KEGG or MetaCyc, so a group may be only a fragment of its pathway.

- ATP C10H12N5O13P3 [cytosol] + Choline sulfate [periplasm] + H2O [cytosol] => ADP C10H12N5O10P2 [cytosol] + Choline sulfate [cytosol] + H+ [cytosol] + Phosphate [cytosol]. Choline sulfate ABC transporter, encoded by (PP_0075 and PP_0076) or (PP_0868 and PP_0869 and PP_0870) or (PP_0868 and PP_0870 and PP_0871).
- ATP C10H12N5O13P3 [cytosol] + Dimethyl sulfone [periplasm] + H2O [cytosol] => ADP C10H12N5O10P2 [cytosol] + Dimethyl sulfone [cytosol] + H+ [cytosol] + Phosphate [cytosol]. Dimethyl sulfone transport via ABC system  periplasm, encoded by (PP_0231 and PP_0232 and PP_0233) or (PP_0237 and PP_0239 and PP_0240).
- ATP C10H12N5O13P3 [cytosol] + L Ectoine [periplasm] + H2O [cytosol] => ADP C10H12N5O10P2 [cytosol] + L Ectoine [cytosol] + H+ [cytosol] + Phosphate [cytosol]. L ectoine transport via ABC system  periplasm, encoded by PP_4425 and PP_4426 and PP_4427 and PP_4428.
- ATP C10H12N5O13P3 [cytosol] + H2O [cytosol] + Phenylacetaldehyde [periplasm] => ADP C10H12N5O10P2 [cytosol] + H+ [cytosol] + Phenylacetaldehyde [cytosol] + Phosphate [cytosol]. Phenylacetaldehyde transport via ABC system  periplasm, encoded by PP_3466 or (PP_2673 and PP_2676).
- ATP C10H12N5O13P3 [cytosol] + H2O [cytosol] + Phenethylamine [periplasm] => ADP C10H12N5O10P2 [cytosol] + H+ [cytosol] + Phenethylamine [cytosol] + Phosphate [cytosol]. Phenyl ethylamine transport via ABC system  periplasm, encoded by PP_3466.
- ATP C10H12N5O13P3 [cytosol] + H2O [cytosol] + Diphosphate [periplasm] => ADP C10H12N5O10P2 [cytosol] + H+ [cytosol] + Phosphate [cytosol] + Diphosphate [cytosol]. Phosphate transport via ABC system  uptake  periplasm, encoded by (PP_2656 and PP_2657 and PP_2658 and PP_2659) or (PP_5326 and PP_5327 and PP_5328 and PP_5329).
- ATP C10H12N5O13P3 [cytosol] + H2O [cytosol] + Pentanesulfonate [periplasm] => ADP C10H12N5O10P2 [cytosol] + H+ [cytosol] + Pentanesulfonate [cytosol] + Phosphate [cytosol]. Pentanesulfonate transport via ABC system  periplasm, encoded by (PP_0231 and PP_0232 and PP_0233) or (PP_0237 and PP_0239 and PP_0240).
- 4-Aminobutanoate [periplasm] + ATP C10H12N5O13P3 [cytosol] + H2O [cytosol] => 4-Aminobutanoate [cytosol] + ADP C10H12N5O10P2 [cytosol] + H+ [cytosol] + Phosphate [cytosol]. GABA transport via ABC system  periplasm, encoded by PP_3814 and PP_3815 and PP_3816 and PP_3817.
- Cis 4 Hydroxy D proline [periplasm] + ATP C10H12N5O13P3 [cytosol] + H2O [cytosol] => Cis 4 Hydroxy D proline [cytosol] + ADP C10H12N5O10P2 [cytosol] + H+ [cytosol] + Phosphate [cytosol]. Cis 4 Hydroxy D proline transport via ABC system, encoded by PP_1259.
- Trans 4 Hydroxy L proline C5H9NO3 [periplasm] + ATP C10H12N5O13P3 [cytosol] + H2O [cytosol] => Trans 4 Hydroxy L proline C5H9NO3 [cytosol] + ADP C10H12N5O10P2 [cytosol] + H+ [cytosol] + Phosphate [cytosol]. Trans 4 Hydroxy D proline transport via ABC system, encoded by PP_1259.

Genes: PP_0075, PP_0076, PP_0868, PP_0869, PP_0870, PP_0871, PP_0231, PP_0232, PP_0233, PP_0237, PP_0239, PP_0240, PP_4425, PP_4426, PP_4427, PP_4428, PP_3466, PP_2673, PP_2676, PP_2656, PP_2657, PP_2658, PP_2659, PP_5326, PP_5327, PP_5328, PP_5329, PP_3814, PP_3815, PP_3816, PP_3817, PP_1259